Pentose phosphate pathway - Streptococcus pyogenes MGAS1882 (serotype M59)
KEGG pathway stx00030
Organism: Streptococcus pyogenes MGAS1882 (serotype M59) (Prokaryotes > Bacteria > Bacilli > Streptococcus)
Derived from the reference map by orthology, which does not show that the pathway is active here.
Only part of this genome's gene assignments is listed here.
Class: Metabolism > Carbohydrate metabolism

The pentose phosphate pathway is a process of glucose turnover that produces NADPH as reducing equivalents and pentoses as essential parts of nucleotides. There are two different phases in the pathway. One is irreversible oxidative phase in which glucose-6P is converted to ribulose-5P by oxidative decarboxylation, and NADPH is generated. The other is reversible non-oxidative phase in which phosphorylated sugars are interconverted to generate xylulose-5P, ribulose-5P, and ribose-5P. Phosphoribosyl pyrophosphate (PRPP) formed from ribose-5P is an activated compound used in the biosynthesis of histidine and purine/pyrimidine nucleotides. This pathway map also shows the Entner-Doudoroff pathway where 6-P-gluconate is dehydrated and then cleaved into pyruvate and glyceraldehyde-3P.

Pentose phosphate pathway, non-oxidative phase, fructose-6P => ribose-5P (module M00007, complete in this genome)
(1) D-Fructose 6-phosphate + D-Glyceraldehyde 3-phosphate <=> D-Erythrose 4-phosphate + D-Xylulose 5-phosphate (R01067, EC 2.2.1.1). Catalysed by transketolase: tkt (MGAS1882_1333).
(2) D-Erythrose 4-phosphate + D-Fructose 6-phosphate <=> Sedoheptulose 7-phosphate + D-Glyceraldehyde 3-phosphate. Reaction R08575.
(3) Sedoheptulose 7-phosphate + D-Glyceraldehyde 3-phosphate <=> D-Ribose 5-phosphate + D-Xylulose 5-phosphate (R01641, EC 2.2.1.1). Catalysed by transketolase: tkt.
(4) D-Xylulose 5-phosphate <=> D-Ribulose 5-phosphate. D-Ribulose 5-phosphate <=> D-Xylulose 5-phosphate (R01529, EC 5.1.3.1). Catalysed by ribulose-phosphate 3-epimerase: rpe (MGAS1882_0251).
(5) D-Ribulose 5-phosphate <=> D-Ribose 5-phosphate. D-Ribose 5-phosphate <=> D-Ribulose 5-phosphate (R01056, EC 5.3.1.6). Catalysed by ribose 5-phosphate isomerase A: rpiA (MGAS1882_0716).

Pentose phosphate pathway (Pentose phosphate cycle) (module M00004, partly present)
(1) beta-D-Glucose 6-phosphate => D-Glucono-1,5-lactone 6-phosphate. Reaction R02736 or R10907.
(2) D-Glucono-1,5-lactone 6-phosphate => 6-Phospho-D-gluconate. Reaction R02035.
(3) 6-Phospho-D-gluconate => D-Ribulose 5-phosphate. Reaction R01528 or R10221.
(4) D-Ribulose 5-phosphate <=> D-Xylulose 5-phosphate. Reaction R01529 (rpe), as in step 4 of module M00007.
(5) From the product of step 3: D-Ribulose 5-phosphate <=> D-Ribose 5-phosphate. Reaction R01056 (rpiA), as in step 5 of module M00007.
(6) D-Ribose 5-phosphate + D-Xylulose 5-phosphate <=> Sedoheptulose 7-phosphate + D-Glyceraldehyde 3-phosphate. Reaction R01641 (tkt), as in step 3 of module M00007.
(7) Sedoheptulose 7-phosphate + D-Glyceraldehyde 3-phosphate <=> D-Erythrose 4-phosphate + D-Fructose 6-phosphate. Reaction R08575.
(8) D-Erythrose 4-phosphate + D-Xylulose 5-phosphate <=> D-Fructose 6-phosphate + D-Glyceraldehyde 3-phosphate. Reaction R01067 (tkt), as in step 1 of module M00007.
(9) D-Fructose 6-phosphate <=> alpha-D-Glucose 6-phosphate. alpha-D-Glucose 6-phosphate <=> D-Fructose 6-phosphate (R13199, EC 5.3.1.9). Catalysed by glucose-6-phosphate isomerase: pgi (MGAS1882_0216).
(10) alpha-D-Glucose 6-phosphate <=> beta-D-Glucose 6-phosphate (R02739, EC 5.3.1.9). Catalysed by glucose-6-phosphate isomerase: pgi.

Formaldehyde assimilation, ribulose monophosphate pathway (module M00345, partly present)
(1) D-Ribulose 5-phosphate + Formaldehyde <=> D-arabino-Hex-3-ulose 6-phosphate. Reaction R05338.
(2) D-arabino-Hex-3-ulose 6-phosphate <=> D-Fructose 6-phosphate. Reaction R05339.
(3) D-Fructose 6-phosphate => D-Fructose 1,6-bisphosphate. ATP + D-Fructose 6-phosphate <=> ADP + D-Fructose 1,6-bisphosphate (R00756, EC 2.7.1.11). Catalysed by 6-phosphofructokinase 1: pfkA (MGAS1882_0987).
(4) D-Fructose 1,6-bisphosphate <=> D-Glyceraldehyde 3-phosphate. D-Fructose 1,6-bisphosphate <=> Glycerone phosphate + D-Glyceraldehyde 3-phosphate (R01068, EC 4.1.2.13). Catalysed by fructose-bisphosphate aldolase, class II: fba (MGAS1882_1512).

Further reactions
  2-Dehydro-3-deoxy-6-phospho-D-gluconate <=> D-Glyceraldehyde 3-phosphate + Pyruvate (R05605, EC 4.1.2.14). Catalysed by 2-dehydro-3-deoxyphosphogluconate aldolase / (4S)-4-hydroxy-2-oxoglutarate aldolase: kdgA (MGAS1882_0551).
  2-Dehydro-3-deoxy-D-gluconate => 2-Dehydro-3-deoxy-6-phospho-D-gluconate. ATP + 2-Dehydro-3-deoxy-D-gluconate <=> ADP + 2-Dehydro-3-deoxy-6-phospho-D-gluconate (R01541, EC 2.7.1.45). Catalysed by 2-dehydro-3-deoxygluconokinase: kdgK (MGAS1882_0550).
  D-Glyceraldehyde 3-phosphate => 3-Phospho-D-glycerate. D-Glyceraldehyde 3-phosphate + NADP+ + H2O <=> 3-Phospho-D-glycerate + NADPH + H+ (R01058, EC 1.2.1.9). Catalysed by glyceraldehyde-3-phosphate dehydrogenase (NADP+): gapN (MGAS1882_1054).
  alpha-D-Glucose 6-phosphate <=> beta-D-Fructose 6-phosphate (R02740, EC 5.3.1.9). Catalysed by glucose-6-phosphate isomerase: pgi.
  alpha-D-Ribose 1-phosphate <=> D-Ribose 5-phosphate (R01057, EC 5.4.2.2, 5.4.2.7). Catalysed by phosphoglucomutase: pgm (MGAS1882_0930), MGAS1882_1180; phosphopentomutase: deoB (MGAS1882_0717).
  2-Deoxy-D-ribose 1-phosphate <=> 2-Deoxy-D-ribose 5-phosphate (R02749, EC 5.4.2.7). Catalysed by phosphopentomutase: deoB.
  2-Deoxy-D-ribose 5-phosphate <=> D-Glyceraldehyde 3-phosphate. 2-Deoxy-D-ribose 5-phosphate <=> D-Glyceraldehyde 3-phosphate + Acetaldehyde (R01066, EC 4.1.2.4). Catalysed by deoxyribose-phosphate aldolase: deoC (MGAS1882_1493).

Modules complete in this genome
  Pentose phosphate pathway, non-oxidative phase, fructose-6P => ribose-5P (M00007)
